A KEGG organism pathway
Organism: Wolbachia endosymbiont of Litomosoides sigmodontis (Prokaryotes > Bacteria > Alphaproteobacteria > Wolbachia)
Genes are placed on KEGG's reference pathway by orthology. The organism may not use every step.

Reaction sequence 1 (genes listed for only part of it):
1) GTP => 2,5-Diamino-6-(5-phospho-D-ribosylamino)pyrimidin-4(3H)-one. GTP + 4 H2O <=> Formate + 2,5-Diamino-6-(5-phospho-D-ribosylamino)pyrimidin-4(3H)-one + 2 Orthophosphate (R00425, EC 3.5.4.25). Catalysed by GTP cyclohydrolase II: ribA (GOY07_01540).
2) 2,5-Diamino-6-(5-phospho-D-ribosylamino)pyrimidin-4(3H)-one => 5-Amino-6-(5'-phosphoribosylamino)uracil. 2,5-Diamino-6-(5-phospho-D-ribosylamino)pyrimidin-4(3H)-one + H2O <=> 5-Amino-6-(5'-phosphoribosylamino)uracil + Ammonia (R03459, EC 3.5.4.26). Catalysed by diaminohydroxyphosphoribosylaminopyrimidine deaminase / 5-amino-6-(5-phosphoribosylamino)uracil reductase: ribD (GOY07_03850).
3) 5-Amino-6-(5'-phosphoribosylamino)uracil => 5-Amino-6-(5'-phospho-D-ribitylamino)uracil. 5-Amino-6-(5'-phospho-D-ribitylamino)uracil + NADP+ <=> 5-Amino-6-(5'-phosphoribosylamino)uracil + NADPH + H+ (R03458, EC 1.1.1.193). Catalysed by diaminohydroxyphosphoribosylaminopyrimidine deaminase / 5-amino-6-(5-phosphoribosylamino)uracil reductase: ribD.
4) 5-Amino-6-(5'-phospho-D-ribitylamino)uracil => 5-Amino-6-(1-D-ribitylamino)uracil. Reaction R07280. No gene is listed for this step.
5) New starting compound: D-Ribulose 5-phosphate => L-3,4-Dihydroxybutan-2-one 4-phosphate. D-Ribulose 5-phosphate <=> L-3,4-Dihydroxybutan-2-one 4-phosphate + Formate (R07281, EC 4.1.99.12). Catalysed by 3,4-dihydroxy 2-butanone 4-phosphate synthase: ribB (GOY07_01215).
6) 5-Amino-6-(1-D-ribitylamino)uracil + L-3,4-Dihydroxybutan-2-one 4-phosphate => 6,7-Dimethyl-8-(D-ribityl)lumazine. 5-Amino-6-(1-D-ribitylamino)uracil + L-3,4-Dihydroxybutan-2-one 4-phosphate <=> 6,7-Dimethyl-8-(D-ribityl)lumazine + 2 H2O + Orthophosphate (R04457, EC 2.5.1.78). Catalysed by 6,7-dimethyl-8-ribityllumazine synthase: GOY07_01600.
7) 6,7-Dimethyl-8-(D-ribityl)lumazine => Riboflavin. 2 6,7-Dimethyl-8-(D-ribityl)lumazine <=> Riboflavin + 5-Amino-6-(1-D-ribitylamino)uracil (R00066, EC 2.5.1.9). Catalysed by riboflavin synthase: GOY07_00965.
8) Riboflavin => FMN. ATP + Riboflavin <=> ADP + FMN (R00549, EC 2.7.1.26). Catalysed by riboflavin kinase / FMN adenylyltransferase: ribF (GOY07_02865).
9) FMN => FAD. ATP + FMN <=> Diphosphate + FAD (R00161, EC 2.7.7.2). Catalysed by riboflavin kinase / FMN adenylyltransferase: ribF.

Further reactions:
Dimethylallyl phosphate + Reduced FMN => Prenylated FMNH2. Dimethylallyl phosphate + Reduced FMN <=> Prenylated FMNH2 + Orthophosphate (R11225, EC 2.5.1.129). Catalysed by flavin prenyltransferase: GOY07_00420.

Name of this pathway: Riboflavin metabolism - Wolbachia endosymbiont of Litomosoides sigmodontis
KEGG pathway wel00740
Class: Metabolism > Metabolism of cofactors and vitamins
